AGORA2 Lactobacillus johnsonii FI9785: genome-scale metabolic model of Lactobacillus johnsonii FI9785 (version 2.01)
AGORA2 reconstructs the metabolism of human-associated microbes: drafts from KBase/ModelSEED refined with the DEMETER pipeline (Heinken et al. 2023, PMID 36658342).

The model has 1216 reactions, 1223 metabolites and 712 genes. Metabolites by compartment: cytoplasm 1075, extracellular 148.
Reactions are grouped by the subsystem they have in other AGORA2 strains.

Subsystems (reactions, genes):
- Exchange/demand reaction: 164, 124
- Glycerophospholipid metabolism: 153, 45
- Transport, extracellular: 140, 102
- Fatty acid synthesis: 86, 2
- Cell wall biosynthesis: 67, 32
- Nucleotide interconversion: 56, 41
- Glycolysis/gluconeogenesis: 27, 50
- Pyrimidine synthesis: 23, 19
- Xenobiotics metabolism: 21, 15
- Ubiquinone and other terpenoid-quinone biosynthesis: 19, 3
- Peptide metabolism: 18, 2
- Flavonoid, isoflavonoid, and polyphenol metabolism: 18, 18
- Starch and sucrose metabolism: 18, 19
- Fructose and mannose metabolism: 16, 25
- Pentose phosphate pathway: 16, 24
- Folate metabolism: 14, 14
- Pyruvate metabolism: 14, 24
- Aminosugar metabolism: 14, 17
- Galactose metabolism: 12, 17
- Vitamin B12 metabolism: 12, 4
- Thiamine metabolism: 12, 12
- Miscellaneous: 12, 14
- Pentose and glucuronate interconversions: 11, 13
- Respiration: 11, 15
- Fatty acid oxidation: 10, 6
- Phenylalanine metabolism: 10, 5
- NAD metabolism: 9, 12
- Propanoate metabolism: 8, 19
- CoA synthesis: 8, 6
- Methionine and cysteine metabolism: 8, 18
- Alanine and aspartate metabolism: 8, 9
- Terpenoid backbone biosynthesis: 8, 5
- Lysine metabolism: 7, 10
- Valine, leucine, and isoleucine metabolism: 7, 4
- Purine synthesis: 7, 3
- Arginine and proline metabolism: 6, 5
- Tryptophan metabolism: 6, 6
- Citric acid cycle: 6, 8
- Vitamin B2 metabolism: 6, 11
- Sphingolipid metabolism: 6, 6
- Plant polysaccharide degradation: 6, 4
- Squalene and cholesterol synthesis: 6, 13
- Vitamin B6 metabolism: 6, 5
- Heme synthesis: 6, 0
- Bile acid metabolism: 6, 4
- Tyrosine metabolism: 5, 8
- N-glycan degradation: 5, 5
- Urea cycle: 5, 7
- Pyrimidine catabolism: 5, 6
- O-glycan degradation: 5, 2
- Beta-alanine metabolism: 4, 6
- Nucleotide salvage pathway: 4, 9
- Glutathione metabolism: 4, 3
- Glycine, serine, alanine, and threonine metabolism: 4, 6
- Drug metabolism: 4, 5
- Cholesterol metabolism: 4, 3
- Glyoxylate and dicarboxylate metabolism: 4, 6
- Glutamate metabolism: 4, 5
- Vitamin A metabolism: 4, 6
- Purine catabolism: 3, 8
- Biotin metabolism: 3, 1
- Nucleotide sugar metabolism: 3, 6
- Sulfur metabolism: 3, 7
- Others: 3, 7
- Benzoate degradation: 2, 3
- Butanoate metabolism: 2, 3
- Atrazine degradation: 2, 4
- C5-branched dibasic acid metabolism: 2, 3
- Methane metabolism: 2, 1
- tRNA Charging: 2, 1
- Histidine metabolism: 2, 4
- Bile acid synthesis: 2, 4
- Histone phosphorylation: 2, 6
- Limonene and pinene degradation: 2, 2
- Unassigned: 2, 5
- Aminobenzoate degradation: 1, 4
- Geraniol degradation: 1, 2
- Glycosphingolipid metabolism: 1, 3
- Inositol phosphate metabolism: 1, 2
- Biosynthesis of siderophore group nonribosomal peptides: 1, 2
- Lipopolysaccharide biosynthesis: 1, 2
- Ascorbate and aldarate metabolism: 1, 1
- Cyanoamino acid metabolism: 1, 2
- Oxidative phosphorylation: 1, 2
- Isoquinoline alkaloid biosynthesis: 1, 1
- Selenoamino acid metabolism: 1, 2
- ROS detoxification: 1, 1
- CoA catabolism: 1, 1
- Reactions with no subsystem: 1, 0